SRR9275132.asm1 (Gibbons-Lab/2021_microbiome_course_data): Vitamins and Cofactor Biosynthesis
Organism: an organism or community that the file does not name
7 reactions and 5 genes.
The model file names no subsystems; reactions are grouped by the subsystem or pathway that their identifiers have in BiGG, VMH, KEGG or MetaCyc, so a group may be only a fragment of its pathway.

1. Adenosylcobinamide-phosphate synthase (ADCPS1), EC 6.3.1.10
   Adenosyl-cobyric acid + 1-Aminopropan-2-ol + ATP -> Adenosyl cobinamide + ADP + H+ + Phosphate  (cytosol)
   Genes: k141_823_29 or (k141_386_78 and k141_823_29)

2. Adenosylcobinamide-phosphate synthase (ADCPS2), EC 6.3.1.10
   Adenosyl-cobyric acid + D-1-Aminopropan-2-ol O-phosphate + ATP -> Adenosyl cobinamide phosphate + ADP + H+ + Phosphate  (cytosol)
   Genes: k141_823_29 or (k141_386_78 and k141_823_29)

3. Hydroxymethylpyrimidine kinase (CTP) (HMPK2)
   4-Amino-5-hydroxymethyl-2-methylpyrimidine + CTP -> 4-Amino-2-methyl-5-phosphomethylpyrimidine + CDP + H+  (cytosol)
   Genes: k141_342_26

4. Hydroxymethylpyrimidine kinase (UTP) (HMPK3)
   4-Amino-5-hydroxymethyl-2-methylpyrimidine + UTP -> 4-Amino-2-methyl-5-phosphomethylpyrimidine + H+ + UDP  (cytosol)
   Genes: k141_342_26

5. Hydroxymethylpyrimidine kinase (GTP) (HMPK4)
   4-Amino-5-hydroxymethyl-2-methylpyrimidine + GTP -> 4-Amino-2-methyl-5-phosphomethylpyrimidine + GDP + H+  (cytosol)
   Genes: k141_342_26

6. 5,10-methylenetetrahydrofolate reductase (FADH2) (MTHFR), EC 1.7.99.5
   Flavin adenine dinucleotide reduced + H+ + 5,10-Methylenetetrahydrofolate -> 5-Methyltetrahydrofolate + Flavin adenine dinucleotide oxidized  (cytosol)
   Genes: k141_879_68

7. Phosphopantothenate-cysteine ligase (PPNCL), EC 6.3.2.5
   D-4'-Phosphopantothenate + CTP + L-Cysteine -> N-((R)-4-Phosphopantothenoyl)-L-cysteine + CDP + H+ + Phosphate  (cytosol)
   Genes: k141_464_68